Beta oxidation of even-chain fatty acids (peroxisomal) in an organism or community that the file does not name
Subsystem of HMR_ecModel (SysBioChalmers/EnzymeConstrained_humanModels), a genome-scale metabolic model of an organism or community that the file does not name. It holds 3 reactions.
The model file names no subsystems; reactions are grouped by the subsystem or pathway that their identifiers have in BiGG, VMH, KEGG or MetaCyc, so a group may be only a fragment of its pathway.

1. HMR 3053 (HMR_3053)
   12,15,18,21-tetracosatetraenoyl-CoA + 11 CoA + 11 H2O + 11 NAD+ + 7 O2 → 12 acetyl-CoA + 11 H+ + 7 H2O2 + 11 NADH  (peroxisome)

2. HMR 3054 (HMR_3054)
   (9Z,12Z,15Z,18Z,21Z)-tetracosapentaenoyl-CoA + 11 CoA + 11 H2O + 11 NAD+ + 6 O2 → 12 acetyl-CoA + 11 H+ + 6 H2O2 + 11 NADH  (peroxisome)

3. HMR 3055 (HMR_3055)
   (9Z,12Z,15Z,18Z)-tetracosatetraenoyl-CoA + 11 CoA + 11 H2O + 11 NAD+ + 11 O2 → 12 acetyl-CoA + 3 H+ + 11 H2O2 + 11 NADH  (peroxisome)